Fatty Acid Metabolism in an organism or community that the file does not name
Subsystem of GCF_002902945.1 (allons42/eBiota), a genome-scale metabolic model of an organism or community that the file does not name. It holds 10 reactions and 3 genes.
The model file names no subsystems; reactions are grouped by the subsystem or pathway that their identifiers have in BiGG, VMH, KEGG or MetaCyc, so a group may be only a fragment of its pathway.

1. Fatty acid oxidation (tetradecanoate)
   ATP + 7 CoA + 6 FAD + 6 H2O + 6 NAD+ + Tetradecanoate (n-C14:0) → 7 Acetyl-CoA + AMP + 6 FADH2 + 6 H+ + 6 NADH + Diphosphate  (cytosol)
   Genes: WP_060600440.1 and WP_208459750.1

2. Fatty acid synthase  n C80   lumped reaction, EC 2.3.1.85
   Acetyl-CoA + 8 H+ + 3 Malonyl-CoA + 6 NADPH → 3 CO2 + 4 CoA + 2 H2O + 6 NADP+ + Octanoate (n-C8:0)  (cytosol)
   Genes: WP_035991348.1

3. Fatty acid synthase  n C100, EC 2.3.1.85
   3 H+ + Malonyl-CoA + 2 NADPH + Octanoate (n-C8:0) → CO2 + CoA + Decanoate (n-C10:0) + H2O + 2 NADP+  (cytosol)
   Genes: WP_035991348.1

4. Fatty acid synthase  n C120, EC 2.3.1.85
   Decanoate (n-C10:0) + 3 H+ + Malonyl-CoA + 2 NADPH → CO2 + CoA + Dodecanoate (n-C12:0) + H2O + 2 NADP+  (cytosol)
   Genes: WP_035991348.1

5. Fatty acid synthase  n C140, EC 2.3.1.85
   Dodecanoate (n-C12:0) + 3 H+ + Malonyl-CoA + 2 NADPH → CO2 + CoA + H2O + 2 NADP+ + Tetradecanoate (n-C14:0)  (cytosol)
   Genes: WP_035991348.1

6. Fatty acid synthase  n C160, EC 2.3.1.85
   3 H+ + Malonyl-CoA + 2 NADPH + Tetradecanoate (n-C14:0) → CO2 + CoA + H2O + Hexadecanoate (n-C16:0) + 2 NADP+  (cytosol)
   Genes: WP_035991348.1

7. Fatty acid oxidation (n-C16:0)
   ATP + 8 CoA + 7 FAD + 7 H2O + Hexadecanoate (n-C16:0) + 7 NAD+ → 8 Acetyl-CoA + AMP + 7 FADH2 + 7 H+ + 7 NADH + Diphosphate  (cytosol)
   Genes: WP_060600440.1 and WP_208459750.1

8. Fatty acid synthase  n C180, EC 2.3.1.85
   3 H+ + Hexadecanoate (n-C16:0) + Malonyl-CoA + 2 NADPH → CO2 + CoA + H2O + 2 NADP+ + Octadecanoate (n-C18:0)  (cytosol)
   Genes: WP_035991348.1

9. Fatty acid oxidation (octadecanoate)
   ATP + 9 CoA + 8 FAD + 8 H2O + 8 NAD+ + Octadecanoate (n-C18:0) → 9 Acetyl-CoA + AMP + 8 FADH2 + 8 H+ + 8 NADH + Diphosphate  (cytosol)
   Genes: WP_060600440.1 and WP_208459750.1

10. FAS200
   3 H+ + Malonyl-CoA + 2 NADPH + Octadecanoate (n-C18:0) → CO2 + CoA + H2O + 2 NADP+ + Arachidic acid  (cytosol)